Phenylalanine, tyrosine and tryptophan biosynthesis in Pseudomonas fluorescens
Subsystem of Pseudomonas_fluorescens_SBW25_SEED_model (auz107/DS_Lab), a genome-scale metabolic model of Pseudomonas fluorescens. It holds 20 reactions and 29 genes.
The model file names no subsystems; reactions are grouped by the subsystem or pathway that their identifiers have in BiGG, VMH, KEGG or MetaCyc, so a group may be only a fragment of its pathway.

reaction | equation | compartment | EC | gene rule | PMID
rxn01332_c0: Phosphoenolpyruvate:D-erythrose-4-phosphate | D-Erythrose4-phosphate + H2O + Phosphoenolpyruvate => DAHP + H+ + Phosphate | cytosol_0 | 2.5.1.54 | unknown gene and (kb|g.392.peg.1119 or kb|g.392.peg.1128) and kb|g.392.peg.1353 | -
rxn02212_c0: 2-Dehydro-3-deoxy-D-arabino-heptonate 7-phosphate phosphate-lyase | DAHP => H+ + 5-Dehydroquinate + Phosphate | cytosol_0 | 4.6.1.3 | kb|g.392.peg.5658 | -
rxn02213_c0: 3-Dehydroquinate hydro-lyase | 5-Dehydroquinate => H2O + 3-Dehydroshikimate | cytosol_0 | 4.2.1.10 | kb|g.392.peg.4214 or kb|g.392.peg.6190 or kb|g.392.peg.3099 | -
rxn01740_c0: Shikimate:NADP+ 5-oxidoreductase | NADP + Shikimate <=> H+ + 3-Dehydroshikimate + NADPH | cytosol_0 | 1.1.1.25 | kb|g.392.peg.1991 or kb|g.392.peg.1524 or kb|g.392.peg.4278 | -
rxn01364_c0: Quinate:pyrroloquinoline-quinone 5-oxidoreductase | Pyrroloquinoline-quinone + Quinate => 5-Dehydroquinate + PQQH2 | cytosol_0 | 1.1.99.25 | kb|g.392.peg.1146 | -
rxn01270_c0: L-Aspartate:2-oxoglutarate aminotransferase | Pretyrosine + Oxaloacetate <=> Prephenate + L-Aspartate | cytosol_0 | 2.6.1.78 | kb|g.392.peg.3490 or kb|g.392.peg.628 or kb|g.392.peg.4888 | -
rxn01000_c0: Prephenate hydro-lyase (decarboxylating) | Prephenate + H+ => H2O + CO2 + Phenylpyruvate | cytosol_0 | 4.2.1.91 | kb|g.392.peg.892 or kb|g.392.peg.342 | -
rxn01269_c0: Prephenate:NADP+ oxidoreductase(decarboxylating) | Prephenate + NADP => p-hydroxyphenylpyruvate + CO2 + NADPH | cytosol_0 | 1.3.1.43 | kb|g.392.peg.998 | -
rxn01268_c0: Prephenate:NAD+ oxidoreductase(decarboxylating) | Prephenate + NAD => p-hydroxyphenylpyruvate + CO2 + NADH | cytosol_0 | 1.3.1.52 | kb|g.392.peg.998 | -
rxn01739_c0: ATP:shikimate 3-phosphotransferase | ATP + Shikimate <=> 3-phosphoshikimate + ADP | cytosol_0 | 2.7.1.71 | kb|g.392.peg.5501 | -
rxn02476_c0: Phosphoenolpyruvate:3-phosphoshikimate | 3-phosphoshikimate + Phosphoenolpyruvate => 5-O--1-Carboxyvinyl-3-phosphoshikimate + H+ + Phosphate | cytosol_0 | 2.5.1.19 | unknown gene | -
rxn01255_c0: 5-O-(1-Carboxyvinyl)-3-phosphoshikimate phosphate-lyase | 5-O--1-Carboxyvinyl-3-phosphoshikimate => H+ + Phosphate + Chorismate | cytosol_0 | 4.2.3.5 | kb|g.392.peg.3783 | -
rxn00726_c0: Chorismate pyruvate-lyase (amino-accepting) | NH3 + Chorismate => H+ + Pyruvate + H2O + Anthranilate | cytosol_0 | 4.1.3.27 | (kb|g.392.peg.768 or kb|g.392.peg.5368) and (kb|g.392.peg.5253 or kb|g.392.peg.318) | -
rxn00791_c0: N-(5-Phospho-D-ribosyl)anthranilate:pyrophosphate | Anthranilate + PRPP => N-5-phosphoribosyl-anthranilate + PPi | cytosol_0 | 2.4.2.18 | kb|g.392.peg.5990 | -
rxn02508_c0: N-(5-Phospho-beta-D-ribosyl)anthranilate ketol-isomerase | N-5-phosphoribosyl-anthranilate <=> 1-(2-carboxyphenylamino)-1-deoxyribulose 5-phosphate | cytosol_0 | 5.3.1.24 | kb|g.392.peg.3814 | -
rxn02507_c0: 1-(2-Carboxyphenylamino)-1-deoxy-D-ribulose-5-phosphate | H+ + 1-(2-carboxyphenylamino)-1-deoxyribulose 5-phosphate => Indoleglycerol phosphate + H2O + CO2 | cytosol_0 | 4.1.1.48 | kb|g.392.peg.5630 | -
rxn01682_c0: (1S,2R)-1-C-(indol-3-yl)glycerol 3-phosphate | Indoleglycerol phosphate <=> Glyceraldehyde3-phosphate + indol | cytosol_0 | 4.2.1.20 | kb|g.392.peg.1850 and kb|g.392.peg.1216 | -
rxn00474_c0: L-Serine hydro-lyase (adding indoleglycerol-phosphate) | indol + L-Serine => L-Tryptophan + H2O | cytosol_0 | 4.2.1.20 | kb|g.392.peg.1850 and kb|g.392.peg.1216 | -
rxn00727_c0: Chorismate pyruvate-lyase (amino-accepting) | L-Glutamine + Chorismate => H+ + Pyruvate + L-Glutamate + Anthranilate | cytosol_0 | 4.1.3.27 | (kb|g.392.peg.768 or kb|g.392.peg.5368) and (kb|g.392.peg.5253 or kb|g.392.peg.318) | -
rxn01256_c0: Chorismate pyruvatemutase | Chorismate => Prephenate | cytosol_0 | 5.4.99.5 | kb|g.392.peg.5269 | -

Genes: kb|g.392.peg.5658, kb|g.392.peg.1119, kb|g.392.peg.1128, kb|g.392.peg.1353, kb|g.392.peg.1850, kb|g.392.peg.1216, kb|g.392.peg.1146, kb|g.392.peg.5630, kb|g.392.peg.4214, kb|g.392.peg.6190, kb|g.392.peg.3099, kb|g.392.peg.3490, kb|g.392.peg.628, kb|g.392.peg.4888, kb|g.392.peg.892, kb|g.392.peg.342, kb|g.392.peg.768, kb|g.392.peg.5368, kb|g.392.peg.5253, kb|g.392.peg.318, kb|g.392.peg.3783, kb|g.392.peg.998, kb|g.392.peg.5501, kb|g.392.peg.3814, kb|g.392.peg.5269, kb|g.392.peg.1991, kb|g.392.peg.1524, kb|g.392.peg.4278, kb|g.392.peg.5990